Reactions with no subsystem in [Clostridium] sp. CAG:288 (metagenomic species pangenome msp_0808) (part 1 of 2)
Subsystem of Gut microbiome atlas model msp_0808, a genome-scale metabolic model of [Clostridium] sp. CAG:288 (metagenomic species pangenome msp_0808). It holds 421 reactions.

1. CoA:NAD+ oxidoreductase, EC 1.8.1.14
   NADH + H+ + CoA-disulfide -> NAD + 2 CoA  (cytosol)

2. Triphosphate phosphohydrolase, EC 3.6.1.25, 3.6.1.1
   Phosphate + PPi -> H2O + Triphosphate  (cytosol)

3. adenylate kinase (Inorganic triphosphate), EC 2.7.4.3
   AMP + H+ + Triphosphate <-> ADP + PPi  (cytosol)

4. Adenosine 3',5'-bisphosphate 3'(2')-phosphohydrolase, EC 3.1.3.7
   H2O + Adenosine 3-5-bisphosphate -> Phosphate + AMP + H+  (cytosol)

5. ATP:D-fructose 6-phosphotransferase, EC 2.7.1.1, 2.7.1.4
   ATP + D-Fructose -> ADP + D-fructose-6-phosphate  (cytosol)

6. Pyrophosphate:D-fructose-6-phosphate 1-phosphotransferase, EC 2.7.1.90
   PPi + D-fructose-6-phosphate -> Phosphate + H+ + D-fructose-1,6-bisphosphate  (cytosol)

7. CTP:D-fructose-6-phosphate 1-phosphotransferase, EC 2.7.1.11
   CTP + D-fructose-6-phosphate -> CDP + D-fructose-1,6-bisphosphate  (cytosol)

8. CTP:pyruvate O2-phosphotransferase, EC 2.7.1.40
   Phosphoenolpyruvate + CDP -> Pyruvate + CTP  (cytosol)

9. Cystathionine L-homocysteine-lyase (deaminating), EC 4.4.1.8
   H2O + Cystathionine <-> NH3 + Pyruvate + Homocysteine  (cytosol)

10. pyruvate:[dihydrolipoyllysine-residue, EC 1.2.4.1
   Pyruvate + H+ + Lipoamide -> CO2 + S-Acetyldihydrolipoamide  (cytosol)

11. 2-Acetolactate pyruvate-lyase (carboxylating), EC 2.2.1.6
   TPP + ALCTT <-> Pyruvate + 2-Hydroxyethyl-ThPP  (cytosol)

12. rxn05938, EC 1.2.7.1
   CoA + Pyruvate + Oxidizedferredoxin -> CO2 + Acetyl-CoA + H+ + Reducedferredoxin  (cytosol)

13. Acetyl-CoA:maltose O-acetyltransferase, EC 2.3.1.79
   Acetyl-CoA + Maltose -> CoA + Acetyl-maltose  (cytosol)

14. Acetyl-CoA:kanamycin-B N6'-acetyltransferase, EC 2.3.1.82
   Acetyl-CoA + Bekanamycin -> CoA + H+ + N6'-Acetylkanamycin-B  (cytosol)

15. Acetyl-CoA:chloramphenicol O3-acetyltransferase, EC 2.3.1.28
   Acetyl-CoA + Chloramphenicol -> CoA + Chloramphenicol 3-acetate  (cytosol)

16. Acyl-CoA:beta-D-galactoside 6-acetyltransferase, EC 2.3.1.18
   Acetyl-CoA + beta-D-Galactoside -> CoA + 6-Acetyl-beta-D-galactoside  (cytosol)

17. D-glucose O-acetyltransferase, EC 2.3.1.79
   Acetyl-CoA + D-Glucose -> CoA + 6-Acetyl-D-glucose  (cytosol)

18. Enoyl-CoA hydratase/aldolase
   H2O + 4-Coumaroyl-CoA <-> Acetyl-CoA + p-Hydroxybenzaldehyde  (cytosol)

19. 4-hydroxybenzoyl-CoA formation
   H2O + NAD + CoA + 4-Coumaroyl-CoA <-> NADH + Acetyl-CoA + H+ + 4-hydroxybenoyl-CoA  (cytosol)

20. Biomass_Bacteria
   54.613 H2O + 59.98 ATP + 0.001787 NAD + 4.5e-05 NADH + 0.000335 NADPH + 0.000112 NADP + 0.000168 CoA + 0.01128 NH3 + 0.000223 FAD + 0.000223 Pyridoxal phosphate + 0.000223 S-Adenosyl-L-methionine + 0.000279 Acetyl-CoA + 0.2557 L-Glutamate + 0.000223 Heme + 0.003008 Mn2+ + 0.5953 Glycine + 0.003008 Zn2+ + 0.4991 L-Alanine + 0.2091 GTP + 0.3334 L-Lysine + 0.2342 L-Aspartate + 0.000223 GSH + 0.00376 Sulfate + 0.2874 L-Arginine + 0.1298 CTP + 0.2557 L-Glutamine + 0.2097 L-Serine + 0.000223 TPP + 0.003008 Cu2+ + 0.1493 L-Methionine + 0.1401 UTP + 0.004512 Ca2+ + 0.05523 L-Tryptophan + 0.18 L-Phenylalanine + 0.134 L-Tyrosine + 3.1e-05 Malonyl-CoA + 9.8e-05 Succinyl-CoA + 0.08899 L-Cysteine + 0.000223 Tetrahydrofolate + 0.004512 Cl- + 0.4378 L-Leucine + 0.02481 dATP + 0.03327 Putrescine + 0.0921 L-Histidine + 0.000223 5-10-Methylenetetrahydrofolate + 0.2148 L-Proline + 0.2342 L-Asparagine + 0.003008 Co2+ + 0.4119 L-Valine + 0.2465 L-Threonine + 0.000223 10-Formyltetrahydrofolate + 0.000223 Chorismate + 0.000223 Riboflavin + 0.02561 dGTP + 0.007519 Mg + 0.006744 Spermidine + 0.2823 L-Isoleucine + 0.000223 5-Methyltetrahydrofolate + 0.02561 dCTP + 0.02481 TTP + 0.000223 Siroheme + 5.5e-05 Bactoprenyl diphosphate + 0.006767 Fe2+ + 0.006767 fe3 + 0.001345 two linked disacharide tripeptide murein units (uncrosslinked, middle of chain) + 0.000605 two disacharide linked murein units, tripeptide crosslinked tetrapeptide (A2pm->D-ala) (middle of chain) + 0.005381 two linked disacharide tetrapeptide murein units (uncrosslinked, middle of chain) + 0.005448 two disacharide linked murein units, tetrapeptide corsslinked tetrapeptide (A2pm->D-ala) (middle of chain) + 0.000673 three disacharide linked murein units (tetrapeptide crosslinked tetrapeptide (A2pm->D-ala) & tetrapeptide corsslinked tetrapeptide (A2pm->D-ala)) (middle of chain) -> 59.81 ADP + 58.8062 Phosphate + 0.7498 PPi + 59.81 H+ + Biomass  (cytosol)

21. 4-hydroxybenzoate formation
   H2O + 4-hydroxybenoyl-CoA <-> CoA + H+ + 4-Hydroxybenzoate  (cytosol)

22. 4-hydroxy-benzyl-alcohol dehydrogenase
   NAD + 4-Hydroxy-benzylalcohol <-> NADH + H+ + p-Hydroxybenzaldehyde  (cytosol)

23. Ferredoxin:NADP+ oxidoreductase, EC 1.18.1.2
   NADP + H+ + Reducedferredoxin <-> NADPH + Oxidizedferredoxin  (cytosol)

24. Reduced ferredoxin:H+ oxidoreductase, EC 1.12.7.2
   2 Oxidizedferredoxin + H2 -> 2 H+ + 2 Reducedferredoxin  (cytosol)

25. 2-oxoglutarate synthase (rev), EC 1.2.7.3
   CO2 + H+ + Succinyl-CoA + Reducedferredoxin <-> CoA + 2-Oxoglutarate + Oxidizedferredoxin  (cytosol)

26. 2-oxoglutarate:[dihydrolipoyllysine-residue, EC 1.2.4.2
   2-Oxoglutarate + H+ + Lipoamide -> CO2 + S-Succinyldihydrolipoamide  (cytosol)

27. 4-Hydroxy-L-glutamate:2-oxoglutarate aminotransferase, EC 2.6.1.23, 2.6.1.1
   2-Oxoglutarate + 4-Hydroxy-L-glutamate <-> L-Glutamate + 4-Hydroxy-2-oxoglutarate  (cytosol)

28. Aromatic-amino-acid:2-oxoglutarate aminotransferase, EC 2.6.1.57
   L-Glutamate + Aromatic oxo acid -> 2-Oxoglutarate + 3 H+ + Aromatic amino acid  (cytosol)

29. rxn11732, EC 1.1.1.95
   NADH + 2-Oxoglutarate + H+ -> NAD + 2-Hydroxyglutarate  (cytosol)

30. 2-oxobutanoate:ferredoxin 2-oxidoreductase (CoA-propionylating), EC 1.2.7.1, 1.2.7.2
   CoA + 2-Oxobutyrate + Oxidizedferredoxin <-> CO2 + H+ + Propionyl-CoA + Reducedferredoxin  (cytosol)

31. Phosphoenolpyruvate:protein-L-histidine N-pros-phosphotransferase, EC 2.7.3.9
   Pyruvate + H+ + Protein N-pros-phosphohistidine -> Phosphoenolpyruvate + Protein histidine  (cytosol)

32. UTP:pyruvate O2-phosphotransferase, EC 2.7.1.40
   UDP + Phosphoenolpyruvate -> Pyruvate + UTP  (cytosol)

33. PDH2, EC 1.2.7.1
   CoA + Pyruvate + FMN + H+ -> CO2 + Acetyl-CoA + FMNH2  (cytosol)

34. TMDSf, EC 2.1.1.45
   5-10-Methylenetetrahydrofolate + dUMP + FMNH2 <-> FMN + Tetrahydrofolate + dTMP  (cytosol)

35. glycine-cleavage system (lipoamide) irreversible, mitochondrial, EC 2.1.2.10
   Tetrahydrofolate + S-aminomethyldihydrolipoamide <-> NH3 + 5-10-Methylenetetrahydrofolate + Dihydrolipoamide  (cytosol)

36. 5,10-Methylenetetrahydrofolate:tRNA-UpsiC, EC 2.1.1.74
   5-10-Methylenetetrahydrofolate + FADH2 + tRNA UpsiC -> FAD + Tetrahydrofolate + tRNA TpsiC  (cytosol)

37. Hypothetical enzyme
   H2O + Pyruvate + Glyceraldehyde3-phosphate -> Phosphate + CO2 + 1-Deoxy-D-xylulose  (cytosol)

38. thiazole synthesis from xylulose
   L-Tyrosine + L-Cysteine + 1-Deoxy-D-xylulose -> H2O + CO2 + NH3 + Pyruvate + 2 H+ + 4-Methyl-5--2-hydroxyethyl-thiazole + 4-Hydroxy-benzylalcohol  (cytosol)

39. rxn90004, EC 2.7.1.40
   Pyruvate + dCTP <-> Phosphoenolpyruvate + dCDP  (cytosol)

40. ITP:pyruvate O2-phosphotransferase, EC 2.7.1.40
   Phosphoenolpyruvate + IDP -> Pyruvate + ITP  (cytosol)

41. rxn90005, EC 2.7.1.40
   Pyruvate + TTP <-> Phosphoenolpyruvate + dTDP  (cytosol)

42. ITP:D-fructose-6-phosphate 1-phosphotransferase, EC 2.7.1.11
   ITP + D-fructose-6-phosphate -> IDP + D-fructose-1,6-bisphosphate  (cytosol)

43. adentylate kinase (ITP), EC 2.7.4.3
   AMP + ITP <-> ADP + IDP  (cytosol)

44. ITP:Sedoheptulose 7-phosphate 1-phosphotransferase, EC 2.7.1.11
   ITP + Sedoheptulose7-phosphate -> IDP + Sedoheptulose 1,7-bisphosphate  (cytosol)

45. UTP:D-fructose-6-phosphate 1-phosphotransferase, EC 2.7.1.11
   UTP + D-fructose-6-phosphate -> UDP + D-fructose-1,6-bisphosphate  (cytosol)

46. UTP:Sedoheptulose 7-phosphate 1-phosphotransferase, EC 2.7.1.11
   UTP + Sedoheptulose7-phosphate -> UDP + Sedoheptulose 1,7-bisphosphate  (cytosol)

47. UDP-N-acetylglucosamine diphosphorylase, EC 2.7.7.23
   UTP + N-Acetyl-D-glucosamine1-phosphate <-> PPi + UDP-N-acetyl-D-galactosamine  (cytosol)

48. UDP-N-acetyl-D-galactosamine pyrophosphohydrolase (periplasm), EC 3.6.1.45
   H2O + UDP-N-acetyl-D-galactosamine -> UMP + N-Acetyl-D-galactosamine 1-phosphate  (cytosol)

49. UDPMurAc(oyl-L-Ala-D-gamma-Glu-L-Lys-D-Ala-D-Ala):undecaprenyl-, EC 2.7.8.13
   Undecaprenylphosphate + UDP-N-acetylmuramoyl-L-alanyl-D-glutamyl-L-lysyl-D-alanyl-D-alanine <-> UMP + N-acetylmuramoyl-L-alanyl-D-glutamyl-L-lysyl-D-alanyl-D-alanine-diphosphoundecaprenol  (cytosol)

50. UDP-N-acetylglucosamine-N-acetylmuramyl-(pentapeptide)pyrophosphoryl-undecaprenol N-acetylglucosamine transferase, EC 2.4.1.227
   UDP-N-acetylglucosamine + N-acetylmuramoyl-L-alanyl-D-glutamyl-L-lysyl-D-alanyl-D-alanine-diphosphoundecaprenol <-> UDP + Undecaprenyl-diphospho-N-acetylmuramoyl-(N-acetylglucosamine)-L-alanyl-D-glutamyl-L-lysyl-D-alanyl-D-alanine  (cytosol)

51. Undecaprenyl-diphospho-N-acetylmuramoyl-(N-acetylglucosamine)-, EC 6.3.1.2
   ATP + NH3 + Undecaprenyl-diphospho-N-acetylmuramoyl-(N-acetylglucosamine)-L-alanyl-D-glutamyl-L-lysyl-D-alanyl-D-alanine -> ADP + Phosphate + H+ + Undecaprenyl-diphospho-N-acetylmuramoyl-(N-acetylglucosamine)-L-alanyl-D-glutaminyl-L-lysyl-D-alanyl-D-alanine  (cytosol)

52. N-acetyl-D-galactosamine 1-phosphatase (periplasm), EC 3.1.3.10
   H2O + N-Acetyl-D-galactosamine 1-phosphate -> Phosphate + H+ + N-Acetyl-D-chondrosamine  (cytosol)

53. (S)-2-Aceto-2-hydroxybutanoate pyruvate-lyase (carboxylating), EC 2.2.1.6
   2-Oxobutyrate + 2-Hydroxyethyl-ThPP -> TPP + 2-Aceto-2-hydroxybutanoate  (cytosol)

54. D-xylulose-5-phosphate:thiamin diphosphate, EC 2.2.1.1, 2.2.1.3
   TPP + D-Xylulose5-phosphate <-> Glyceraldehyde3-phosphate + 2-(1,2-Dihydroxyethyl)-TPP  (cytosol)

55. D-Sedoheptulose-7-phosphate:thiamin diphosphate, EC 2.2.1.1
   TPP + Sedoheptulose7-phosphate <-> ribose-5-phosphate + 2-(1,2-Dihydroxyethyl)-TPP  (cytosol)

56. CTP:Sedoheptulose 7-phosphate 1-phosphotransferase, EC 2.7.1.11
   CTP + Sedoheptulose7-phosphate -> CDP + Sedoheptulose 1,7-bisphosphate  (cytosol)

57. CDP-diacylglycerol synthetase (n-C12:0), EC 2.7.7.41
   CTP + 1,2-didodecanoyl-sn-glycerol 3-phosphate <-> PPi + CDP-1,2-didodecanoylglycerol  (cytosol)

58. Phosphatidylglycerol synthase (n-C12:0), EC 2.7.8.5
   Glycerol-3-phosphate + CDP-1,2-didodecanoylglycerol <-> CMP + Phosphatidylglycerophosphate didodecanoyl  (cytosol)

59. CDP-diacylglycerol synthetase (n-C14:0), EC 2.7.7.41
   CTP + 1,2-ditetradecanoyl-sn-glycerol 3-phosphate <-> PPi + CDP-1,2-ditetradecanoylglycerol  (cytosol)

60. Phosphatidylglycerol synthase (n-C14:0), EC 2.7.8.5
   Glycerol-3-phosphate + CDP-1,2-ditetradecanoylglycerol <-> CMP + Phosphatidylglycerophosphate ditetradecanoyl  (cytosol)

61. CDP-diacylglycerol synthetase (n-C14:1), EC 2.7.7.41
   CTP + 1,2-ditetradec-7-enoyl-sn-glycerol 3-phosphate <-> PPi + CDP-1,2-ditetradec-7-enoylglycerol  (cytosol)

62. Phosphatidylglycerol synthase (n-C14:1), EC 2.7.8.5
   Glycerol-3-phosphate + CDP-1,2-ditetradec-7-enoylglycerol <-> CMP + Phosphatidylglycerophosphate ditetradec-7-enoyl  (cytosol)

63. CDP-diacylglycerol synthetase (n-C16:0), EC 2.7.7.41
   CTP + 1,2-dihexadecanoyl-sn-glycerol 3-phosphate <-> PPi + CDP-1,2-dihexadecanoylglycerol  (cytosol)

64. Phosphatidylglycerol synthase (n-C16:0), EC 2.7.8.5
   Glycerol-3-phosphate + CDP-1,2-dihexadecanoylglycerol -> CMP + Phosphatidylglycerophosphate dihexadecanoyl  (cytosol)

65. CDP-diacylglycerol synthetase (n-C16:1), EC 2.7.7.41
   CTP + 1,2-dihexadec-9-enoyl-sn-glycerol 3-phosphate <-> PPi + CDP-1,2-dihexadec-9-enoylglycerol  (cytosol)

66. Phosphatidylglycerol synthase (n-C16:1), EC 2.7.8.5
   Glycerol-3-phosphate + CDP-1,2-dihexadec-9-enoylglycerol <-> CMP + Phosphatidylglycerophosphate dihexadec-9-enoyl  (cytosol)

67. CDP-diacylglycerol synthetase (n-C18:0), EC 2.7.7.41
   CTP + 1,2-dioctadecanoyl-sn-glycerol 3-phosphate <-> PPi + CDP-1,2-dioctadecanoylglycerol  (cytosol)

68. Phosphatidylglycerol synthase (n-C18:0), EC 2.7.8.5
   Glycerol-3-phosphate + CDP-1,2-dioctadecanoylglycerol <-> CMP + Phosphatidylglycerophosphate dioctadecanoyl  (cytosol)

69. CDP-diacylglycerol synthetase (n-C18:1), EC 2.7.7.41
   CTP + 1,2-dioctadec-11-enoyl-sn-glycerol 3-phosphate <-> PPi + CDP-1,2-dioctadec-11-enoylglycerol  (cytosol)

70. Phosphatidylglycerol synthase (n-C18:1), EC 2.7.8.5
   Glycerol-3-phosphate + CDP-1,2-dioctadec-11-enoylglycerol <-> CMP + Phosphatidylglycerophosphate dioctadec-11-enoyl  (cytosol)

71. ribonucleoside-triphosphate reductase (CTP) (flavodoxin)
   CTP + flavodoxin (reduced) <-> H2O + dCTP + flavodoxin (oxidized)  (cytosol)

72. flavodoxin reductase (NADPH), EC 1.18.1.2
   NADPH + H+ + flavodoxin (oxidized) <-> NADP + flavodoxin (reduced)  (cytosol)

73. ribonucleoside-triphosphate reductase (ATP) (flavodoxin)
   ATP + flavodoxin (reduced) <-> H2O + dATP + flavodoxin (oxidized)  (cytosol)

74. rxn90003, EC 2.7.2.3
   H+ + dATP + 3-Phosphoglycerate <-> dADP + 1,3-Bisphospho-D-glycerate  (cytosol)

75. rxn90002, EC 2.7.2.3
   H+ + 3-Phosphoglycerate + dGTP <-> 1,3-Bisphospho-D-glycerate + dGDP  (cytosol)

76. mevalonate kinase (ctp), EC 2.7.1.36
   CTP + Mevalonic acid -> CDP + 5-phosphomevalonate  (cytosol)

77. phosphopantothenate-cysteine ligase, EC 6.3.2.5
   CTP + L-Cysteine + 4-phosphopantothenate -> Phosphate + H+ + CDP + (R)-4'-Phosphopantothenoyl-L-cysteine  (cytosol)

78. isoheptadecanoyl-phosphatidate cytidylyltransferase, EC 2.7.7.41
   CTP + 1,2-diisoheptadecanoyl-sn-glycerol 3-phosphate <-> PPi + CDP-1,2-diisoheptadecanoylglycerol  (cytosol)

79. isoheptadecanoyl-CDPdiacylglycerol:sn-glycerol-3-phosphate 3-phosphatidyltransferase, EC 2.7.8.5
   Glycerol-3-phosphate + CDP-1,2-diisoheptadecanoylglycerol -> CMP + Diisoheptadecanoylphosphatidylglycerophosphate  (cytosol)

80. anteisoheptadecanoyl-phosphatidate cytidylyltransferase, EC 2.7.7.41
   CTP + 1,2-dianteisoheptadecanoyl-sn-glycerol 3-phosphate <-> PPi + CDP-1,2-dianteisoheptadecanoylglycerol  (cytosol)

81. anteisoheptadecanoyl-CDPdiacylglycerol:sn-glycerol-3-phosphate 3-phosphatidyltransferase, EC 2.7.8.5
   Glycerol-3-phosphate + CDP-1,2-dianteisoheptadecanoylglycerol -> CMP + Dianteisoheptadecanoylphosphatidylglycerophosphate  (cytosol)

82. isotetradecanoyl-phosphatidate cytidylyltransferase, EC 2.7.7.41
   CTP + 1,2-diisotetradecanoyl-sn-glycerol 3-phosphate <-> PPi + CDP-1,2-diisotetradecanoylglycerol  (cytosol)

83. isotetradecanoyl-CDPdiacylglycerol:sn-glycerol-3-phosphate 3-phosphatidyltransferase, EC 2.7.8.5
   Glycerol-3-phosphate + CDP-1,2-diisotetradecanoylglycerol -> CMP + Diisotetradecanoylphosphatidylglycerophosphate  (cytosol)

84. isopentadecanoyl-phosphatidate cytidylyltransferase, EC 2.7.7.41
   CTP + 1,2-diisopentadecanoyl-sn-glycerol 3-phosphate <-> PPi + CDP-1,2-diisopentadecanoylglycerol  (cytosol)

85. isopentadecanoyl-CDPdiacylglycerol:sn-glycerol-3-phosphate 3-phosphatidyltransferase, EC 2.7.8.5
   Glycerol-3-phosphate + CDP-1,2-diisopentadecanoylglycerol -> CMP + Diisopentadecanoylphosphatidylglycerophosphate  (cytosol)

86. anteisopentadecanoyl-phosphatidate cytidylyltransferase, EC 2.7.7.41
   CTP + 1,2-dianteisopentadecanoyl-sn-glycerol 3-phosphate <-> PPi + CDP-1,2-dianteisopentadecanoylglycerol  (cytosol)

87. anteisopentadecanoyl-CDPdiacylglycerol:sn-glycerol-3-phosphate 3-phosphatidyltransferase, EC 2.7.8.5
   Glycerol-3-phosphate + CDP-1,2-dianteisopentadecanoylglycerol -> CMP + Dianteisopentadecanoylphosphatidylglycerophosphate  (cytosol)

88. isohexadecanoyl-phosphatidate cytidylyltransferase, EC 2.7.7.41
   CTP + 1,2-diisohexadecanoyl-sn-glycerol 3-phosphate <-> PPi + CDP-1,2-diisohexadecanoylglycerol  (cytosol)

89. isohexadecanoyl-CDPdiacylglycerol:sn-glycerol-3-phosphate 3-phosphatidyltransferase, EC 2.7.8.5
   Glycerol-3-phosphate + CDP-1,2-diisohexadecanoylglycerol -> CMP + Diisohexadecanoylphosphatidylglycerophosphate  (cytosol)

90. D-Glucose-6-phosphate ketol-isomerase, EC 5.3.1.9
   D-glucose-6-phosphate <-> D-fructose-6-phosphate  (cytosol)

91. D-Mannose-6-phosphate ketol-isomerase, EC 5.3.1.8
   D-mannose-6-phosphate <-> D-fructose-6-phosphate  (cytosol)

92. 6-Phospho-beta-D-glucosyl-(1,4)-D-gluxose glucohydrolase, EC 3.2.1.86
   H2O + cellobiose 6-phoshate -> D-Glucose + D-glucose-6-phosphate  (cytosol)

93. Amylomaltase (maltohexaose), EC 2.4.1.25
   Maltose + Maltohexaose <-> D-Glucose + Maltoheptaose  (cytosol)

94. Glucokinase, EC 2.7.1.2
   ATP + D-Glucose -> ADP + beta-D-Glucose 6-phosphate  (cytosol)

95. beta-glucosidase (methyl-alpha-D-glucoside), EC 3.2.1.21
   H2O + alpha-Methyl-D-glucoside <-> D-Glucose + Methanol  (cytosol)

96. beta-glucosidase, EC 3.2.1.21
   H2O + beta-Methylglucoside <-> D-Glucose + Methanol  (cytosol)

97. Protein-L-glutamate-O4-methyl-ester acylhydrolase, EC 3.1.1.61
   H2O + Protein glutamate methyl ester <-> H+ + Methanol + Protein glutamate  (cytosol)

98. S-Adenosyl-L-methionine:protein-L-glutamate O-methyltransferase, EC 2.1.1.80
   S-Adenosyl-L-methionine + Protein glutamate -> S-Adenosyl-homocysteine + Protein glutamate methyl ester  (cytosol)

99. uroporphyrinogen methyltransferase, EC 2.1.1.107
   2 S-Adenosyl-L-methionine + UroporphyrinogenIII <-> 2 S-Adenosyl-homocysteine + 4 H+ + Sirohydrochlorin  (cytosol)

100. sirohydrochlorin ferrochelatase
   Fe2+ + Sirohydrochlorin <-> 2 H+ + Siroheme  (cytosol)

101. Glycerophosphodiester glycerophosphohydrolase, EC 3.1.4.46
   H2O + Glycerophosphodiester -> Alcohol + Glycerol-3-phosphate  (cytosol)

102. thiol-containing-reductant:hydroperoxide oxidoreductase, EC 1.11.1.15
   H2O + Alcohol + R-S-S-R -> 2 RSH + ROOH  (cytosol)

103. thiol-containing-reductant:hydroperoxide oxidoreductase, EC 1.11.1.15
   2 RSH + ROOH <-> H2O + ROH + R-S-S-R  (cytosol)

104. G3POA_BS, EC 2.3.1.15
   Glycerol-3-phosphate + 0.1 Palmitoyl-CoA + 0.03 strcoa + 0.03 Myristoyl-CoA + 0.07 fa11coa + 0.17 fa12coa + 0.01 fa1coa + 0.2 fa3coa + 0.34 fa4coa + 0.05 fa6coa <-> CoA + 0.01 1ag3p_BS  (cytosol)

105. glycerol-3-phosphate O-acyltransferase, EC 2.3.1.15
   Glycerol-3-phosphate + 0.1 Palmitoyl-CoA + 0.03 strcoa + 0.03 Myristoyl-CoA + 0.07 Iso-C17:0 CoA + 0.17 Anteiso-C17:0 CoA + 0.01 Iso-C14:0 CoA + 0.2 Iso-C15:0 CoA + 0.34 Anteiso-C15:0 CoA + 0.05 Iso-C16:0 CoA <-> CoA + 0.01 1ag3p_BS  (cytosol)

106. glycerol-3-phosphate acyltransferase (C12:0), EC 2.3.1.15
   Glycerol-3-phosphate + Dodecanoyl-ACP -> ACP + 1-dodecanoyl-sn-glycerol 3-phosphate  (cytosol)

107. acyl-[acyl-carrier-protein] synthetase (n-C14:0), EC 6.2.1.20
   ATP + H+ + Myristic acid + ACP <-> PPi + AMP + Myristoyl-ACP  (cytosol)

108. 1-tetradecanoyl-sn-glycerol 3-phosphate O-acyltransferase (n-C14:0), EC 2.3.1.51
   Myristoyl-ACP + 1-tetradecanoyl-sn-glycerol 3-phosphate -> ACP + 1,2-ditetradecanoyl-sn-glycerol 3-phosphate  (cytosol)

109. acyl-[acyl-carrier-protein] synthetase  (n-C14:1), EC 6.2.1.20
   ATP + H+ + ACP + tetradecenoate <-> PPi + AMP + Tetradecenoyl-ACP  (cytosol)

110. 1-tetradec-7-enoyl-sn-glycerol 3-phosphate O-acyltransferase (n-C14:1), EC 2.3.1.51
   Tetradecenoyl-ACP + 1-tetradec-7-enoyl-sn-glycerol 3-phosphate <-> ACP + 1,2-ditetradec-7-enoyl-sn-glycerol 3-phosphate  (cytosol)

111. acyl-[acyl-carrier-protein] synthetase  (n-C16:0), EC 6.2.1.20
   ATP + H+ + Palmitate + ACP <-> PPi + AMP + Palmitoyl-ACP  (cytosol)

112. 1-hexadecanoyl-sn-glycerol 3-phosphate O-acyltransferase (n-C16:0), EC 2.3.1.51
   Palmitoyl-ACP + 1-hexadecanoyl-sn-glycerol 3-phosphate -> ACP + 1,2-dihexadecanoyl-sn-glycerol 3-phosphate  (cytosol)

113. acyl-[acyl-carrier-protein] synthetase  (n-C16:1), EC 6.2.1.20
   ATP + H+ + ACP + hexadecenoate <-> PPi + AMP + Hexadecenoyl-ACP  (cytosol)

114. 1-hexadec-7-enoyl-sn-glycerol 3-phosphate O-acyltransferase (n-C16:1), EC 2.3.1.51
   Hexadecenoyl-ACP + 1-hexadec-9-enoyl-sn-glycerol 3-phosphate -> ACP + 1,2-dihexadec-9-enoyl-sn-glycerol 3-phosphate  (cytosol)

115. acyl-[acyl-carrier-protein] synthetase  (n-C18:1), EC 6.2.1.20
   ATP + H+ + ACP + octadecenoate -> PPi + AMP + Octadecenoyl-ACP  (cytosol)

116. 1-octadec-7-enoyl-sn-glycerol 3-phosphate O-acyltransferase (n-C18:1), EC 2.3.1.51
   Octadecenoyl-ACP + 1-octadec-11-enoyl-sn-glycerol 3-phosphate <-> ACP + 1,2-dioctadec-11-enoyl-sn-glycerol 3-phosphate  (cytosol)

117. acyl-[acyl-carrier-protein] synthetase  (n-C12:0), EC 6.2.1.20
   ATP + H+ + ddca + ACP <-> PPi + AMP + Dodecanoyl-ACP  (cytosol)

118. 1-tetradecanoyl-sn-glycerol 3-phosphate O-acyltransferase (n-C12:0), EC 2.3.1.51
   Dodecanoyl-ACP + 1-dodecanoyl-sn-glycerol 3-phosphate -> ACP + 1,2-didodecanoyl-sn-glycerol 3-phosphate  (cytosol)

119. acyl-[acyl-carrier-protein] synthetase  (n-C8:0), EC 6.2.1.20
   ATP + H+ + octanoate + ACP <-> PPi + AMP + Octanoyl-ACP  (cytosol)

120. glycerol-3-phosphate acyltransferase (C14:1), EC 2.3.1.15
   Glycerol-3-phosphate + Tetradecenoyl-ACP <-> ACP + 1-tetradec-7-enoyl-sn-glycerol 3-phosphate  (cytosol)

121. glycerol-3-phosphate acyltransferase (C18:1), EC 2.3.1.15
   Glycerol-3-phosphate + Octadecenoyl-ACP <-> ACP + 1-octadec-11-enoyl-sn-glycerol 3-phosphate  (cytosol)

122. Lysophospholipase L1 (2-acylglycerophosphotidate, n-C18:1) (periplasm), EC 3.1.1.5
   H2O + 1-octadec-11-enoyl-sn-glycerol 3-phosphate -> H+ + Glycerol-3-phosphate + octadecenoate  (cytosol)

123. glycerol-3-phosphate acyltransferase (C14:0), EC 2.3.1.15
   Glycerol-3-phosphate + Myristoyl-ACP -> ACP + 1-tetradecanoyl-sn-glycerol 3-phosphate  (cytosol)

124. Lysophospholipase L1 (2-acylglycerophosphotidate, n-C14:0) (periplasm), EC 3.1.1.5
   H2O + 1-tetradecanoyl-sn-glycerol 3-phosphate -> H+ + Glycerol-3-phosphate + Myristic acid  (cytosol)

125. glycerol-3-phosphate acyltransferase (C16:0), EC 2.3.1.15
   Glycerol-3-phosphate + Palmitoyl-ACP -> ACP + 1-hexadecanoyl-sn-glycerol 3-phosphate  (cytosol)

126. Lysophospholipase L1 (2-acylglycerophosphotidate, n-C16:0) (periplasm), EC 3.1.1.5
   H2O + 1-hexadecanoyl-sn-glycerol 3-phosphate -> H+ + Glycerol-3-phosphate + Palmitate  (cytosol)

127. glycerol-3-phosphate acyltransferase (C16:1), EC 2.3.1.15
   Glycerol-3-phosphate + Hexadecenoyl-ACP -> ACP + 1-hexadec-9-enoyl-sn-glycerol 3-phosphate  (cytosol)

128. Lysophospholipase L1 (2-acylglycerophosphotidate, n-C16:1) (periplasm), EC 3.1.1.5
   H2O + 1-hexadec-9-enoyl-sn-glycerol 3-phosphate -> H+ + Glycerol-3-phosphate + hexadecenoate  (cytosol)

129. glycerol-3-phosphate acyltransferase (C18:0), EC 2.3.1.15
   Glycerol-3-phosphate + Octadecanoyl-ACP -> ACP + 1-octadecanoyl-sn-glycerol 3-phosphate  (cytosol)

130. 1-octadecanoyl-sn-glycerol 3-phosphate O-acyltransferase (n-C18:0), EC 2.3.1.51
   Octadecanoyl-ACP + 1-octadecanoyl-sn-glycerol 3-phosphate -> ACP + 1,2-dioctadecanoyl-sn-glycerol 3-phosphate  (cytosol)

131. Lysophospholipase L1 (2-acylglycerophosphotidate, n-C18:0) (periplasm), EC 3.1.1.5
   H2O + 1-octadecanoyl-sn-glycerol 3-phosphate -> H+ + Glycerol-3-phosphate + ocdca  (cytosol)

132. palmitoyl-glycerol-3-phosphate O-acyltransferase, EC 2.3.1.15
   Glycerol-3-phosphate + Palmitoyl-CoA -> CoA + 1-hexadecanoyl-sn-glycerol 3-phosphate  (cytosol)

133. palmitoyl-1-acylglycerol-3-phosphate O-acyltransferase, EC 2.3.1.51
   Palmitoyl-CoA + 1-hexadecanoyl-sn-glycerol 3-phosphate -> CoA + 1,2-dihexadecanoyl-sn-glycerol 3-phosphate  (cytosol)

134. myristoyl-glycerol-3-phosphate O-acyltransferase, EC 2.3.1.15
   Glycerol-3-phosphate + Myristoyl-CoA -> CoA + 1-tetradecanoyl-sn-glycerol 3-phosphate  (cytosol)

135. myristoyl-1-acylglycerol-3-phosphate O-acyltransferase, EC 2.3.1.51
   Myristoyl-CoA + 1-tetradecanoyl-sn-glycerol 3-phosphate -> CoA + 1,2-ditetradecanoyl-sn-glycerol 3-phosphate  (cytosol)

136. isoheptadecanoyl-glycerol-3-phosphate O-acyltransferase, EC 2.3.1.15
   Glycerol-3-phosphate + fa11coa -> CoA + 1-isoheptadecanoyl-sn-glycerol 3-phosphate  (cytosol)

137. isoheptadecanoyl-1-acylglycerol-3-phosphate O-acyltransferase, EC 2.3.1.51
   fa11coa + 1-isoheptadecanoyl-sn-glycerol 3-phosphate -> CoA + 1,2-diisoheptadecanoyl-sn-glycerol 3-phosphate  (cytosol)

138. anteisoheptadecanoyl-glycerol-3-phosphate O-acyltransferase, EC 2.3.1.15
   Glycerol-3-phosphate + fa12coa -> CoA + 1-anteisoheptadecanoyl-sn-glycerol 3-phosphate  (cytosol)

139. anteisoheptadecanoyl-1-acylglycerol-3-phosphate O-acyltransferase, EC 2.3.1.51
   fa12coa + 1-anteisoheptadecanoyl-sn-glycerol 3-phosphate -> CoA + 1,2-dianteisoheptadecanoyl-sn-glycerol 3-phosphate  (cytosol)

140. isotetradecanoyl-glycerol-3-phosphate O-acyltransferase, EC 2.3.1.15
   Glycerol-3-phosphate + fa1coa -> CoA + 1-isotetradecanoyl-sn-glycerol 3-phosphate  (cytosol)

141. isotetradecanoyl-1-acylglycerol-3-phosphate O-acyltransferase, EC 2.3.1.51
   fa1coa + 1-isotetradecanoyl-sn-glycerol 3-phosphate -> CoA + 1,2-diisotetradecanoyl-sn-glycerol 3-phosphate  (cytosol)

142. isopentadecanoyl-glycerol-3-phosphate O-acyltransferase, EC 2.3.1.15
   Glycerol-3-phosphate + fa3coa -> CoA + 1-isopentadecanoyl-sn-glycerol 3-phosphate  (cytosol)

143. isopentadecanoyl-1-acylglycerol-3-phosphate O-acyltransferase, EC 2.3.1.51
   fa3coa + 1-isopentadecanoyl-sn-glycerol 3-phosphate -> CoA + 1,2-diisopentadecanoyl-sn-glycerol 3-phosphate  (cytosol)

144. anteisopentadecanoyl-glycerol-3-phosphate O-acyltransferase, EC 2.3.1.15
   Glycerol-3-phosphate + fa4coa -> CoA + 1-anteisopentadecanoyl-sn-glycerol 3-phosphate  (cytosol)

145. anteisopentadecanoyl-1-acylglycerol-3-phosphate O-acyltransferase, EC 2.3.1.51
   fa4coa + 1-anteisopentadecanoyl-sn-glycerol 3-phosphate -> CoA + 1,2-dianteisopentadecanoyl-sn-glycerol 3-phosphate  (cytosol)

146. isohexadecanoyl-glycerol-3-phosphate O-acyltransferase, EC 2.3.1.15
   Glycerol-3-phosphate + fa6coa -> CoA + 1-isohexadecanoyl-sn-glycerol 3-phosphate  (cytosol)

147. isohexadecanoyl-1-acylglycerol-3-phosphate O-acyltransferase, EC 2.3.1.51
   fa6coa + 1-isohexadecanoyl-sn-glycerol 3-phosphate -> CoA + 1,2-diisohexadecanoyl-sn-glycerol 3-phosphate  (cytosol)

148. 2-acyl-glycerophospho-ethanolamine acyltransferase (n-C18:0), EC 2.3.1.40
   ATP + H+ + ocdca + 2-Acyl-sn-glycero-3-phosphoethanolamine (n-C18:0) -> PPi + AMP + phosphatidylethanolamine dioctadecanoyl  (cytosol)

149. 2-acyl-glycerophospho-glycerol acyltransferase (n-C18:0), EC 2.3.1.40
   ATP + H+ + ocdca + 2-Acyl-sn-glycero-3-phosphoglycerol octadecanoyl -> PPi + AMP + Phosphatidylglycerol dioctadecanoyl  (cytosol)

150. fatty-acid-CoA ligase (octadecanoate transport via vectoral Co-A coupling), EC 6.2.1.3
   ATP + CoA + H+ + ocdca -> PPi + AMP + strcoa  (cytosol)

151. stearoyl-1-acylglycerol-3-phosphate O-acyltransferase, EC 2.3.1.51
   strcoa + 1-octadecanoyl-sn-glycerol 3-phosphate -> CoA + 1,2-dioctadecanoyl-sn-glycerol 3-phosphate  (cytosol)

152. 2-acyl-glycerophospho-ethanolamine acyltransferase (n-C16:1), EC 2.3.1.40
   ATP + H+ + hexadecenoate + 2-Acyl-sn-glycero-3-phosphoethanolamine hexadec-9-enoyl -> PPi + AMP + phosphatidylethanolamine dihexadec-9enoyl  (cytosol)

153. cyclopropane fatty acid synthase (Phosphatidylethanolamine, n-C16:0), EC 2.1.1.79
   2 S-Adenosyl-L-methionine + phosphatidylethanolamine dihexadec-9enoyl -> 2 S-Adenosyl-homocysteine + 3 H+ + cyclopropane phosphatidylethanolamine dihexadec-9,10-cyclo-anoyl  (cytosol)

154. 2-acyl-glycerophospho-glycerol acyltransferase (n-C16:1), EC 2.3.1.40
   ATP + H+ + hexadecenoate + 2-Acyl-sn-glycero-3-phosphoglycerol hexadec-9-enoyl -> PPi + AMP + Phosphatidylglycerol dihexadec-9-enoyl  (cytosol)

155. cyclopropane fatty acid synthase (Phosphatidylglycerol, n-C16:0), EC 2.1.1.79
   2 S-Adenosyl-L-methionine + Phosphatidylglycerol dihexadec-9-enoyl -> 2 S-Adenosyl-homocysteine + 2 H+ + cyclopropane phosphatidylglycerol dihexadec-9,10-cyclo-anoyl  (cytosol)

156. fatty-acid-CoA ligase (hexadecenoate transport via vectoral Co-A coupling), EC 6.2.1.3
   ATP + CoA + H+ + hexadecenoate -> PPi + AMP + Hexadecenoyl-CoA  (cytosol)

157. 2-acyl-glycerophospho-ethanolamine acyltransferase (n-C16:0), EC 2.3.1.40
   ATP + H+ + Palmitate + 2-Acyl-sn-glycero-3-phosphoethanolamine (n-C16:0) -> PPi + AMP + phosphatidylethanolamine dihexadecanoyl  (cytosol)

158. 2-acyl-glycerophospho-glycerol acyltransferase (n-C16:0), EC 2.3.1.40
   ATP + H+ + Palmitate + 2-Acyl-sn-glycero-3-phosphoglycerol hexadecanoyl -> PPi + AMP + Phosphatidylglycerol dihexadecanoyl  (cytosol)

159. 2-acyl-glycerophospho-ethanolamine acyltransferase (n-C14:0), EC 2.3.1.40
   ATP + H+ + Myristic acid + 2-Acyl-sn-glycero-3-phosphoethanolamine tetradecanoyl -> PPi + AMP + phosphatidylethanolamine ditetradecanoyl  (cytosol)

160. 2-acyl-glycerophospho-glycerol acyltransferase (n-C14:0), EC 2.3.1.40
   ATP + H+ + Myristic acid + 2-Acyl-sn-glycero-3-phosphoglycerol tetradecanoyl -> PPi + AMP + Phosphatidylglycerol ditetradecanoyl  (cytosol)

161. 2-acyl-glycerophospho-ethanolamine acyltransferase (n-C18:1), EC 2.3.1.40
   ATP + H+ + octadecenoate + 2-Acyl-sn-glycero-3-phosphoethanolamine octadec-11-enoyl -> PPi + AMP + phosphatidylethanolamine dioctadec-11-enoyl  (cytosol)

162. cyclopropane fatty acid synthase (Phosphatidylethanolamine, n-C18:0), EC 2.1.1.79
   2 S-Adenosyl-L-methionine + phosphatidylethanolamine dioctadec-11-enoyl -> 2 S-Adenosyl-homocysteine + 3 H+ + cyclopropane phosphatidylethanolamine dioctadec-11,12-cyclo-anoyl  (cytosol)

163. 2-acyl-glycerophospho-glycerol acyltransferase (n-C18:1), EC 2.3.1.40
   ATP + H+ + octadecenoate + 2-Acyl-sn-glycero-3-phosphoglycerol octadec-11-enoyl -> PPi + AMP + Phosphatidylglycerol dioctadec-11-enoyl  (cytosol)

164. cyclopropane fatty acid synthase (Phosphatidylglycerol, n-C18:0), EC 2.1.1.79
   2 S-Adenosyl-L-methionine + Phosphatidylglycerol dioctadec-11-enoyl -> 2 S-Adenosyl-homocysteine + 2 H+ + cyclopropane phosphatidylglycerol dioctadec-11,12-cyclo-anoyl  (cytosol)

165. fatty-acid-CoA ligase (octadecenoate transport via vectoral Co-A coupling), EC 6.2.1.3
   ATP + CoA + H+ + octadecenoate -> PPi + AMP + Octadecenoyl-CoA  (cytosol)

166. Lysophospholipase L1 (2-acylglycerophosphotidate, n-C14:1) (periplasm), EC 3.1.1.5
   H2O + 1-tetradec-7-enoyl-sn-glycerol 3-phosphate -> H+ + Glycerol-3-phosphate + tetradecenoate  (cytosol)

167. 2-acyl-glycerophospho-ethanolamine acyltransferase (n-C14:1), EC 2.3.1.40
   ATP + H+ + tetradecenoate + 2-Acyl-sn-glycero-3-phosphoethanolamine tetradec-7-enoyl -> PPi + AMP + phosphatidylethanolamine ditetradec-7-enoyl  (cytosol)

168. 2-acyl-glycerophospho-glycerol acyltransferase (n-C14:1), EC 2.3.1.40
   ATP + H+ + tetradecenoate + 2-Acyl-sn-glycero-3-phosphoglycerol tetradec-7-enoyl -> PPi + AMP + Phosphatidylglycerol ditetradec-7-enoyl  (cytosol)

169. fatty-acid-CoA ligase (tetradecenoate transport via vectoral Co-A coupling), EC 6.2.1.3
   ATP + CoA + H+ + tetradecenoate -> PPi + AMP + Tetradecenoyl-CoA  (cytosol)

170. fatty-acyl-ACP hydrolase, EC 3.1.2.14
   H2O + Octadecenoyl-ACP -> H+ + ACP + octadecenoate  (cytosol)

171. fatty-acyl-ACP hydrolase, EC 3.1.2.14
   H2O + Hexadecenoyl-ACP -> H+ + ACP + hexadecenoate  (cytosol)

172. fatty-acyl-ACP hydrolase, EC 3.1.2.14
   H2O + Tetradecenoyl-ACP -> H+ + ACP + tetradecenoate  (cytosol)

173. Lysophospholipase L1 (2-acylglycerophosphotidate, n-C12:0) (periplasm), EC 3.1.1.5
   H2O + 1-dodecanoyl-sn-glycerol 3-phosphate -> H+ + Glycerol-3-phosphate + ddca  (cytosol)

174. 2-acyl-glycerophospho-ethanolamine acyltransferase (n-C12:0), EC 2.3.1.40
   ATP + H+ + ddca + 2-Acyl-sn-glycero-3-phosphoethanolamine dodecanoyl -> PPi + AMP + phosphatidylethanolamine didodecanoyl  (cytosol)

175. 2-acyl-glycerophospho-glycerol acyltransferase (n-C12:0), EC 2.3.1.40
   ATP + H+ + ddca + 2-Acyl-sn-glycero-3-phosphoglycerol dodecanoyl -> PPi + AMP + Phosphatidylglycerol didodecanoyl  (cytosol)

176. fatty-acid-CoA ligase (dodecanoate transport via vectoral Co-A coupling), EC 6.2.1.3
   ATP + CoA + H+ + ddca -> PPi + AMP + Lauroyl-CoA  (cytosol)

177. Glycerone phosphate phosphohydrolase (alkaline optimum), EC 3.1.3.1
   H2O + Glycerone-phosphate -> Phosphate + H+ + Glycerone  (cytosol)

178. D-Galactose:NAD+ 1-oxidoreductase, EC 1.1.1.21
   NADH + Dulcose -> NAD + 3 H+ + Galactose  (cytosol)

179. D-Galactose:NADP+ 1-oxidoreductase, EC 1.1.1.21
   NADPH + Dulcose -> NADP + 3 H+ + Galactose  (cytosol)

180. sn-Glycero-3-phospho-1-inositol glycerophosphohydrolase, EC 3.1.4.44, 3.1.4.46
   H2O + sn-glycero-3-Phospho-1-inositol -> Glycerol-3-phosphate + L-Inositol  (cytosol)

181. Phenol sulfate sulfohydrolase, EC 3.1.6.1
   H2O + Arylsulfate -> Sulfate + H+ + Phenol  (cytosol)

182. S-(5-deoxy-D-ribos-5-yl)-L-homocysteine homocysteine-lyase, EC 4.4.1.21
   H2O + S-Ribosylhomocysteine -> D-Ribose + Homocysteine  (cytosol)

183. N-D-ribosylpurine ribohydrolase, EC 3.2.2.1
   H2O + Nebularine <-> D-Ribose + Purine  (cytosol)

184. Purine nucleoside:orthophosphate ribosyltransferase, EC 2.4.2.1
   Phosphate + H+ + Nebularine <-> Purine + Ribose 1-phosphate  (cytosol)

185. Pyrimidine-nucleoside:orthophosphate alpha-D-ribosyltransferase, EC 2.4.2.2
   Phosphate + N-D-Ribosylpyrimidine <-> Pyrimidine + Ribose 1-phosphate  (cytosol)

186. Lactose 6-phosphate galactohydrolase, EC 3.2.1.23
   H2O + Lactose-6-phosphate -> Phosphate + H+ + LACT  (cytosol)

187. Lactose galactohydrolase, EC 3.2.1.108, 3.2.1.23
   H2O + LACT -> D-Glucose + Galactose  (cytosol)

188. butanoate:NAD+ delta2-oxidoreductase, EC 1.3.1.31
   NADH + H+ + 2-Butenoate -> NAD + Butyrate  (cytosol)

189. 3-methyl-2-oxobutanoate:[dihydrolipoyllysine-residue, EC 1.2.4.4
   H+ + 3-Methyl-2-oxobutanoate + Lipoamide -> CO2 + S-(2-Methylpropionyl)-dihydrolipoamide  (cytosol)

190. 4-methyl-2-oxopentanoate:[dihydrolipoyllysine-residue, EC 1.2.4.4
   H+ + 4MOP + Lipoamide -> CO2 + S-(3-Methylbutanoyl)-dihydrolipoamide  (cytosol)

191. 2-Oxoadipate:lipoamde 2-oxidoreductase(decarboxylating and, EC 1.2.4.2
   H+ + Lipoamide + 2-Oxoadipate -> CO2 + S-Glutaryldihydrolipoamide  (cytosol)

192. Pyrimidine-5'-nucleotide phosphoribo(deoxyribo)hydrolase, EC 3.2.2.10
   H2O + Pyrimidine 5'-nucleotide -> 3 H+ + ribose-5-phosphate + Pyrimidine  (cytosol)

193. N-D-Ribosylpyrimidine ribohydrolase, EC 3.2.2.8
   H2O + N-D-Ribosylpyrimidine -> H+ + D-Ribose + Pyrimidine  (cytosol)

194. ATP:streptomycin 3''-adenylyltransferase, EC 2.7.7.47
   ATP + Streptomycin -> PPi + 3''-Adenylylstreptomycin  (cytosol)

195. Shikimate:NADP+ 5-oxidoreductase, EC 1.1.1.25
   NADPH + H+ + 5-Dehydroshikimate -> NADP + Shikimate  (cytosol)

196. Lactaldehyde:NAD+ 1-oxidoreductase, EC 1.1.1.21
   NADH + H+ + 2-Oxopropanal -> NAD + Lactaldehyde  (cytosol)

197. Propane-1,2-diol:NAD+ 1-oxidoreductase, EC 1.1.1.21
   NADPH + H+ + Lactaldehyde -> NADP + 1,2-Propanediol  (cytosol)

198. 5alpha-cholestan-3-one:NADP+ delta7-oxidoreductase, EC 1.3.1.22
   NADPH + H+ + Cholestenone -> NADP + 5alpha-Cholestan-3-one  (cytosol)

199. 2-Acyl-sn-glycero-3-phosphocholine acylhydrolase, EC 3.1.1.5
   H2O + 3-Lysolecithin -> Carboxylic acid + H+ + Glycerophosphocholine  (cytosol)

200. (R)-10-Hydroxystearate 10-hydro-lyase, EC 4.2.1.53
   H2O + Oleate -> (R)-10-Hydroxystearate  (cytosol)

201. 2-Acetolactate carboxy-lyase, EC 4.1.1.5
   H+ + ALCTT <-> CO2 + ACTN  (cytosol)

202. 3'-Ribonucleotide phosphohydrolase, EC 3.1.3.6
   H2O + 3'-Ribonucleotide -> Phosphate + H+ + Ribonucleoside  (cytosol)

203. Nucleoside-2',3'-cyclic-phosphate 3'-nucleotidohydrolase, EC 3.1.4.16
   H2O + 2',3'-Cyclic nucleotide -> Nucleoside 3'-phosphate  (cytosol)